Cardiolipin Biosynthesis CL(i-12:0/a-13:0/a-17:0/i-13:0) (SMP0049507, PW050415)

Organism: Homo sapiens
Category: Metabolite Pathway / Disease

Description:
Cardiolipin (CL) is an important component of the inner mitochondrial membrane where it constitutes about 20% of the total lipid composition. It is essential for the optimal function of numerous enzymes that are involved in mitochondrial energy metabolism. (Wikipedia) Cardiolipin biosynthesis occurs mainly in the mitochondria, but there also exists an alternative synthesis route for CDP-diacylglycerol that takes place in the endoplasmic reticulum. This second route may supplement this pathway. All membrane-localized enzymes are coloured dark green in the image. First, dihydroxyacetone phosphate (or glycerone phosphate) from glycolysis is used by the cytosolic enzyme glycerol-3-phosphate dehydrogenase [NAD(+)] to synthesize sn-glycerol 3-phosphate. Second, the mitochondrial outer membrane enzyme glycerol-3-phosphate acyltransferase esterifies an acyl-group to the sn-1 position of sn-glycerol 3-phosphate to form 1-acyl-sn-glycerol 3-phosphate (lysophosphatidic acid or LPA). Third, the enzyme 1-acyl-sn-glycerol-3-phosphate acyltransferase converts LPA into phosphatidic acid (PA or 1,2-diacyl-sn-glycerol 3-phosphate) by esterifying an acyl-group to the sn-2 position of the glycerol backbone. PA is then transferred to the inner mitochondrial membrane to continue cardiolipin synthesis. Fourth, magnesium-dependent phosphatidate cytidylyltransferase catalyzes the conversion of PA into CDP-diacylglycerol. Fifth, CDP-diacylglycerol--glycerol-3-phosphate 3-phosphatidyltransferase synthesizes phosphatidylglycerophosphate (PGP). Sixth, phosphatidylglycerophosphatase and protein-tyrosine phosphatase dephosphorylates PGP to form phosphatidylglycerol (PG). Last, cardiolipin synthase catalyzes the synthesis of cardiolipin by transferring a phosphatidyl group from a second CDP-diacylglycerol to PG. It requires a divalent metal cation cofactor. Newly synthesized cardiolipins undergo remodeling, a process carried out by the enzyme tafazzin. A mutated tafazzin gene disrupts this post-synthetic remodeling and causes Barth syndrome (BTHS), an X-linked human disease (PMID: 16973164). BTHS patients seem to lack acyl specificity and consequently, many potential cardiolipin species can exist (PMID: 16226238).

Reactions:
1. NADH + Dihydroxyacetone phosphate + Hydrogen Ion => NAD + Glycerol 3-phosphate; enzyme: Glycerol-3-phosphate dehydrogenase [NAD(+)], cytoplasmic (GPD1)
2. Isododecanoyl-CoA + Glycerol 3-phosphate => Coenzyme A + LPA(i-12:0/0:0); enzyme: Glycerol-3-phosphate acyltransferase 1, mitochondrial (GPAM)
3. LPA(i-12:0/0:0) + Anteisotridecanoyl-CoA => Coenzyme A + PA(i-12:0/a-13:0); enzyme: 1-acyl-sn-glycerol-3-phosphate acyltransferase epsilon (AGPAT5)
4. Cytidine triphosphate + PA(i-12:0/a-13:0) => CDP-DG(i-12:0/a-13:0) + Pyrophosphate; enzyme: Phosphatidate cytidylyltransferase 2 (CDS2); EC 2.7.7.41
5. CDP-DG(i-12:0/a-13:0) + Glycerol 3-phosphate => Cytidine monophosphate + PGP(i-12:0/a-13:0); enzyme: CDP-diacylglycerol--glycerol-3-phosphate 3-phosphatidyltransferase, mitochondrial (PGS1); EC 2.7.8.5
6. Water + PGP(i-12:0/a-13:0) => PG(i-12:0/a-13:0) + Phosphate; enzyme: Phosphatidylglycerophosphatase and protein-tyrosine phosphatase 1 (PTPMT1)
7. PG(i-12:0/a-13:0) + CDP-DG(a-17:0/i-13:0) => Cytidine monophosphate + CL(i-12:0/a-13:0/a-17:0/i-13:0); enzyme: Cardiolipin synthase (CRLS1)

Linked pathways:
Glycolysis via Dihydroxyacetone phosphate

Proteins:
Phosphatidate cytidylyltransferase 2 (CDS2, O95674); Cardiolipin synthase (CRLS1, Q9UJA2); CDP-diacylglycerol--glycerol-3-phosphate 3-phosphatidyltransferase, mitochondrial (PGS1, Q32NB8); Glycerol-3-phosphate acyltransferase 1, mitochondrial (GPAM, Q9HCL2); Glycerol-3-phosphate dehydrogenase [NAD(+)], cytoplasmic (GPD1, P21695); Phosphatidylglycerophosphatase and protein-tyrosine phosphatase 1 (PTPMT1, Q8WUK0); 1-acyl-sn-glycerol-3-phosphate acyltransferase epsilon (AGPAT5, Q9NUQ2)

Metabolites:
Anteisotridecanoyl-CoA; CDP-DG(a-17:0/i-13:0); CDP-DG(i-12:0/a-13:0); CL(i-12:0/a-13:0/a-17:0/i-13:0); Coenzyme A; Cytidine monophosphate; Cytidine triphosphate; Dihydroxyacetone phosphate; Glycerol 3-phosphate; Hydrogen Ion; Isododecanoyl-CoA; LPA(i-12:0/0:0); NAD; NADH; PA(i-12:0/a-13:0); PG(i-12:0/a-13:0); PGP(i-12:0/a-13:0); Phosphate; Pyrophosphate; Water

References:
PMID 16678169, PMID 21173190, PMID 22409430, PMID 18238778, PMID 16460752, PMID 24549054, PMID 7772607, PMID 14702039, PMID 17974005